# Purine metabolism - Blattabacterium sp. (Blattella germanica) Bge
KEGG pathway bbl00230
Organism: Blattabacterium sp. (Blattella germanica) Bge (Prokaryotes > Bacteria > Bacteroidota > Blattabacterium)
Projected from a reference pathway through KEGG orthologs, so not all of it need apply to this organism.
Class: Metabolism > Nucleotide metabolism

## Guanine ribonucleotide biosynthesis, IMP => GDP,GTP (module M00050, complete in this genome)
Step 1: IMP => Xanthosine 5'-phosphate. IMP + NAD+ + H2O <=> Xanthosine 5'-phosphate + NADH + H+ (R01130, EC 1.1.1.205). Catalysed by IMP dehydrogenase: guaB (BLBBGE_160).
Step 2: Xanthosine 5'-phosphate => GMP. ATP + Xanthosine 5'-phosphate + Ammonia <=> AMP + Diphosphate + GMP (R01230, EC 6.3.5.2). Catalysed by GMP synthase (glutamine-hydrolysing): guaA (BLBBGE_478). Alternatively: ATP + Xanthosine 5'-phosphate + L-Glutamine + H2O <=> AMP + Diphosphate + GMP + L-Glutamate (R01231, EC 6.3.5.2). Catalysed by GMP synthase (glutamine-hydrolysing): guaA.
Step 3: GMP <=> GDP. ATP + GMP <=> ADP + GDP (R00332, EC 2.7.4.8). Catalysed by guanylate kinase: gmk (BLBBGE_298).
Step 4: GDP <=> GTP. ATP + GDP <=> ADP + GTP (R00330, EC 2.7.4.6). Catalysed by nucleoside-diphosphate kinase: ndk (BLBBGE_453).

## Adenine ribonucleotide biosynthesis, IMP => ADP,ATP (module M00049, complete in this genome)
Step 1: IMP => N6-(1,2-Dicarboxyethyl)-AMP. GTP + IMP + L-Aspartate <=> GDP + Orthophosphate + N6-(1,2-Dicarboxyethyl)-AMP (R01135, EC 6.3.4.4). Catalysed by adenylosuccinate synthase: purA (BLBBGE_488).
Step 2: N6-(1,2-Dicarboxyethyl)-AMP => AMP. N6-(1,2-Dicarboxyethyl)-AMP <=> Fumarate + AMP (R01083, EC 4.3.2.2). Catalysed by adenylosuccinate lyase: purB (BLBBGE_487).
Step 3: AMP <=> ADP. ATP + AMP <=> 2 ADP (R00127, EC 2.7.4.3). Catalysed by adenylate kinase: adk (BLBBGE_215).
Step 4: ADP <=> ATP. ATP + NDP <=> ADP + Nucleoside triphosphate (R00331, EC 2.7.4.6). Catalysed by nucleoside-diphosphate kinase: ndk.

## Deoxyribonucleotide biosynthesis, ADP/GDP/CDP/UDP => dATP/dGTP/dCTP/dUTP (module M00053, complete in this genome)
Step 1: ADP => dADP. dADP + Thioredoxin disulfide + H2O <=> Thioredoxin + ADP (R02017, EC 1.17.4.1). Catalysed by ribonucleoside-diphosphate reductase alpha chain: nrdA (BLBBGE_310); ribonucleoside-diphosphate reductase beta chain: nrdB (BLBBGE_p004).
Step 2: dADP <=> dATP. ATP + dADP <=> ADP + dATP (R01137, EC 2.7.4.6). Catalysed by nucleoside-diphosphate kinase: ndk.
Step 3: New starting compound: GDP => dGDP. dGDP + Thioredoxin disulfide + H2O <=> GDP + Thioredoxin (R02019, EC 1.17.4.1). Catalysed by ribonucleoside-diphosphate reductase alpha chain: nrdA; ribonucleoside-diphosphate reductase beta chain: nrdB.
Step 4: dGDP <=> dGTP. ATP + dGDP <=> ADP + dGTP (R01857, EC 2.7.4.6). Catalysed by nucleoside-diphosphate kinase: ndk.
Step 5: New starting compound: CDP => dCDP. dCDP + Thioredoxin disulfide + H2O <=> Thioredoxin + CDP (R02024, EC 1.17.4.1). Catalysed by ribonucleoside-diphosphate reductase alpha chain: nrdA; ribonucleoside-diphosphate reductase beta chain: nrdB.
Step 6: dCDP => dCTP. ATP + dCDP <=> ADP + dCTP (R02326, EC 2.7.4.6). Catalysed by nucleoside-diphosphate kinase: ndk.
Step 7: New starting compound: UDP => dUDP. dUDP + Thioredoxin disulfide + H2O <=> Thioredoxin + UDP (R02018, EC 1.17.4.1). Catalysed by ribonucleoside-diphosphate reductase alpha chain: nrdA; ribonucleoside-diphosphate reductase beta chain: nrdB.
Step 8: dUDP => dUTP. ATP + dUDP <=> ADP + dUTP (R02331, EC 2.7.4.6). Catalysed by nucleoside-diphosphate kinase: ndk.

## De novo purine biosynthesis, PRPP + glutamine => IMP (module M00048, partly present)
Step 1: 5-Phospho-alpha-D-ribose 1-diphosphate + L-Glutamine => 5-Phosphoribosylamine. 5-Phosphoribosylamine + Diphosphate + L-Glutamate <=> L-Glutamine + 5-Phospho-alpha-D-ribose 1-diphosphate + H2O (R01072, EC 2.4.2.14). Catalysed by amidophosphoribosyltransferase: purF (BLBBGE_483).
Step 2: 5-Phosphoribosylamine => 5'-Phosphoribosylglycinamide. ATP + 5-Phosphoribosylamine + Glycine <=> ADP + Orthophosphate + 5'-Phosphoribosylglycinamide (R04144, EC 6.3.4.13). Catalysed by phosphoribosylamine---glycine ligase: purD (BLBBGE_479).
Step 3: 5'-Phosphoribosylglycinamide => 5'-Phosphoribosyl-N-formylglycinamide. 10-Formyltetrahydrofolate + 5'-Phosphoribosylglycinamide <=> Tetrahydrofolate + 5'-Phosphoribosyl-N-formylglycinamide (R04325, EC 2.1.2.2). Catalysed by phosphoribosylglycinamide formyltransferase 1: purN (BLBBGE_481).
Step 4: 5'-Phosphoribosyl-N-formylglycinamide => 2-(Formamido)-N1-(5'-phosphoribosyl)acetamidine. ATP + 5'-Phosphoribosyl-N-formylglycinamide + L-Glutamine + H2O <=> ADP + Orthophosphate + 2-(Formamido)-N1-(5'-phosphoribosyl)acetamidine + L-Glutamate (R04463, EC 6.3.5.3). Catalysed by phosphoribosylformylglycinamidine synthase: purL (BLBBGE_486).
Step 5: 2-(Formamido)-N1-(5'-phosphoribosyl)acetamidine => Aminoimidazole ribotide. ATP + 2-(Formamido)-N1-(5'-phosphoribosyl)acetamidine <=> ADP + Orthophosphate + Aminoimidazole ribotide (R04208, EC 6.3.3.1). Catalysed by phosphoribosylformylglycinamidine cyclo-ligase: purM (BLBBGE_482).
Step 6: Aminoimidazole ribotide => 5-Carboxyamino-1-(5-phospho-D-ribosyl)imidazole. Reaction R07404. No gene is listed for this step.
Step 7: 5-Carboxyamino-1-(5-phospho-D-ribosyl)imidazole <=> 1-(5-Phospho-D-ribosyl)-5-amino-4-imidazolecarboxylate (R07405, EC 5.4.99.18). Catalysed by 5-(carboxyamino)imidazole ribonucleotide mutase: purE (BLBBGE_485).
Step 8: 1-(5-Phospho-D-ribosyl)-5-amino-4-imidazolecarboxylate <=> 1-(5'-Phosphoribosyl)-5-amino-4-(N-succinocarboxamide)-imidazole. ATP + 1-(5-Phospho-D-ribosyl)-5-amino-4-imidazolecarboxylate + L-Aspartate <=> ADP + Orthophosphate + 1-(5'-Phosphoribosyl)-5-amino-4-(N-succinocarboxamide)-imidazole (R04591, EC 6.3.2.6). Catalysed by phosphoribosylaminoimidazole-succinocarboxamide synthase: purC (BLBBGE_484).
Step 9: 1-(5'-Phosphoribosyl)-5-amino-4-(N-succinocarboxamide)-imidazole <=> 1-(5'-Phosphoribosyl)-5-amino-4-imidazolecarboxamide. 1-(5'-Phosphoribosyl)-5-amino-4-(N-succinocarboxamide)-imidazole <=> Fumarate + 1-(5'-Phosphoribosyl)-5-amino-4-imidazolecarboxamide (R04559, EC 4.3.2.2). Catalysed by adenylosuccinate lyase: purB.
Step 10: 1-(5'-Phosphoribosyl)-5-amino-4-imidazolecarboxamide => 1-(5'-Phosphoribosyl)-5-formamido-4-imidazolecarboxamide. 10-Formyltetrahydrofolate + 1-(5'-Phosphoribosyl)-5-amino-4-imidazolecarboxamide <=> Tetrahydrofolate + 1-(5'-Phosphoribosyl)-5-formamido-4-imidazolecarboxamide (R04560, EC 2.1.2.3). Catalysed by phosphoribosylaminoimidazolecarboxamide formyltransferase / IMP cyclohydrolase: purH (BLBBGE_480).
Step 11: 1-(5'-Phosphoribosyl)-5-formamido-4-imidazolecarboxamide <=> IMP. IMP + H2O <=> 1-(5'-Phosphoribosyl)-5-formamido-4-imidazolecarboxamide (R01127, EC 3.5.4.10). Catalysed by phosphoribosylaminoimidazolecarboxamide formyltransferase / IMP cyclohydrolase: purH.

## Guanine ribonucleotide degradation, GMP => Urate (module M00959, partly present)
Step 1: GMP => Guanosine. GMP + H2O <=> Guanosine + Orthophosphate (R01227, EC 3.1.3.5). Catalysed by 5'/3'-nucleotidase: surE (BLBBGE_490).
Step 2: Guanosine <=> Guanine. Guanosine + Orthophosphate <=> Guanine + alpha-D-Ribose 1-phosphate (R02147, EC 2.4.2.1). Catalysed by purine-nucleoside phosphorylase: BLBBGE_377.
Step 3: Guanine => Xanthine. Reaction R01676. No gene is listed for this step.
Step 4: Xanthine => Urate. Reaction R02103 or R02107. No gene is listed for this step.

## Further reactions
IMP => Inosine. IMP + H2O <=> Inosine + Orthophosphate (R01126, EC 3.1.3.5). Catalysed by 5'/3'-nucleotidase: surE.
AMP => Adenosine. AMP + H2O <=> Adenosine + Orthophosphate (R00183, EC 3.1.3.5). Catalysed by 5'/3'-nucleotidase: surE.
Inosine <=> Hypoxanthine. Inosine + Orthophosphate <=> Hypoxanthine + alpha-D-Ribose 1-phosphate (R01863, EC 2.4.2.1). Catalysed by purine-nucleoside phosphorylase: BLBBGE_377.
D-Ribose 5-phosphate => 5-Phospho-alpha-D-ribose 1-diphosphate. ATP + D-Ribose 5-phosphate <=> AMP + 5-Phospho-alpha-D-ribose 1-diphosphate (R01049, EC 2.7.6.1). Catalysed by ribose-phosphate pyrophosphokinase: prsA (BLBBGE_497).
Adenine <=> Deoxyadenosine. Deoxyadenosine + Orthophosphate <=> Adenine + 2-Deoxy-D-ribose 1-phosphate (R02557, EC 2.4.2.1). Catalysed by purine-nucleoside phosphorylase: BLBBGE_377.
dAMP <=> dADP. ATP + dAMP <=> ADP + dADP (R01547, EC 2.7.4.3). Catalysed by adenylate kinase: adk.
dAMP <=> Deoxyadenosine. dAMP + H2O <=> Deoxyadenosine + Orthophosphate (R02088, EC 3.1.3.5). Catalysed by 5'/3'-nucleotidase: surE.
Deoxyinosine <=> Hypoxanthine. Deoxyinosine + Orthophosphate <=> Hypoxanthine + 2-Deoxy-D-ribose 1-phosphate (R02748, EC 2.4.2.1). Catalysed by purine-nucleoside phosphorylase: BLBBGE_377.
Adenosine <=> Adenine. Adenosine + Orthophosphate <=> Adenine + alpha-D-Ribose 1-phosphate (R01561, EC 2.4.2.1). Catalysed by purine-nucleoside phosphorylase: BLBBGE_377.
Xanthosine 5'-phosphate => Xanthosine. Xanthosine 5'-phosphate + H2O <=> Xanthosine + Orthophosphate (R02719, EC 3.1.3.5). Catalysed by 5'/3'-nucleotidase: surE.
Xanthosine <=> Xanthine. Xanthosine + Orthophosphate <=> Xanthine + alpha-D-Ribose 1-phosphate (R02297, EC 2.4.2.1). Catalysed by purine-nucleoside phosphorylase: BLBBGE_377.
Urea => HCO3- + Ammonia. Urea + 2 H2O <=> HCO3- + 2 Ammonia (R13420, EC 3.5.1.5). Catalysed by urease subunit alpha: ureC (BLBBGE_503); urease subunit gamma/beta: ureAB (BLBBGE_502).
dGTP => dGMP. dGTP + H2O <=> dGMP + Diphosphate (R01855, EC 3.6.1.-). Catalysed by XTP/dITP diphosphohydrolase: BLBBGE_033.
dGMP <=> Deoxyguanosine. dGMP + H2O <=> Deoxyguanosine + Orthophosphate (R01968, EC 3.1.3.5). Catalysed by 5'/3'-nucleotidase: surE.
dGMP <=> dGDP. ATP + dGMP <=> ADP + dGDP (R02090, EC 2.7.4.8). Catalysed by guanylate kinase: gmk.
N6-Succino-2-amino-2'-deoxyadenylate => dZMP. N6-Succino-2-amino-2'-deoxyadenylate <=> dZMP + Fumarate (R12851, EC 4.3.2.2). Catalysed by adenylosuccinate lyase: purB.
dZMP => dZDP. dZMP + ATP <=> dZDP + ADP (R12852, EC 2.7.4.8). Catalysed by guanylate kinase: gmk.
dZDP => dZTP. dZDP + ATP <=> dZTP + ADP (R12853, EC 2.7.4.6). Catalysed by nucleoside-diphosphate kinase: ndk.
Deoxyguanosine <=> Guanine. Deoxyguanosine + Orthophosphate <=> Guanine + 2-Deoxy-D-ribose 1-phosphate (R01969, EC 2.4.2.1). Catalysed by purine-nucleoside phosphorylase: BLBBGE_377.
IDP <=> ITP. ATP + IDP <=> ADP + ITP (R00722, EC 2.7.4.6). Catalysed by nucleoside-diphosphate kinase: ndk.
ITP => IMP. ITP + H2O <=> IMP + Diphosphate (R00720, EC 3.6.1.66). Catalysed by XTP/dITP diphosphohydrolase: BLBBGE_033.
XTP => Xanthosine 5'-phosphate. XTP + H2O <=> Xanthosine 5'-phosphate + Diphosphate (R02720, EC 3.6.1.66). Catalysed by XTP/dITP diphosphohydrolase: BLBBGE_033.
dIDP <=> dITP. ATP + dIDP <=> ADP + dITP (R03530, EC 2.7.4.6). Catalysed by nucleoside-diphosphate kinase: ndk.
dITP => 2'-Deoxyinosine 5'-phosphate. dITP + H2O <=> 2'-Deoxyinosine 5'-phosphate + Diphosphate (R03531, EC 3.6.1.66). Catalysed by XTP/dITP diphosphohydrolase: BLBBGE_033.
3'-AMP => Adenosine. 3'-AMP + H2O <=> Adenosine + Orthophosphate (R01562, EC 3.1.3.6). Catalysed by 5'/3'-nucleotidase: surE.
Guanosine 3'-phosphate => Guanosine. Guanosine 3'-phosphate + H2O <=> Guanosine + Orthophosphate (R02148, EC 3.1.3.6). Catalysed by 5'/3'-nucleotidase: surE.
Sulfate => Adenylyl sulfate. ATP + Sulfate <=> Diphosphate + Adenylyl sulfate (R00529, EC 2.7.7.4). Catalysed by sulfate adenylyltransferase subunit 1: cysN (BLBBGE_275); sulfate adenylyltransferase subunit 2: cysD (BLBBGE_274).

## Modules complete in this genome
Adenine ribonucleotide biosynthesis, IMP => ADP,ATP (M00049)
Guanine ribonucleotide biosynthesis, IMP => GDP,GTP (M00050)
Deoxyribonucleotide biosynthesis, ADP/GDP/CDP/UDP => dATP/dGTP/dCTP/dUTP (M00053)
PRPP biosynthesis, ribose-5P => PRPP (M00005)
